Cardiolipin Biosynthesis CL(i-15:0/i-17:0/21:0/i-24:0) (SMP0459339, PW477917)

Organism: Homo sapiens
Category: Metabolite Pathway / Metabolic

Reactions among these elements:
1. Dihydroxyacetone phosphate + NADH => Glycerol 3-phosphate + NAD; catalysed by Glycerol-3-phosphate dehydrogenase [NAD(+)], cytoplasmic (GPD1)
2. Isopentadecanoyl-CoA + Glycerol 3-phosphate => Coenzyme A + LysoPA(i-15:0/0:0); catalysed by Glycerol-3-phosphate acyltransferase

Proteins:
Glycerol-3-phosphate dehydrogenase [NAD(+)], cytoplasmic (GPD1, P21695); 1-Acyl-sn-glycerol-3-phosphate acyltransferase epsilon (AGPAT5, Q9NUQ2); Phosphatidate cytidylyltransferase 2 (CDS2, O95674); CDP-diacylglycerol--glycerol-3-phosphate 3-phosphatidyltransferase, mitochondrial (PGS1, Q32NB8); Phosphatidylglycerophosphatase and protein-tyrosine phosphatase 1 (PTPMT1, Q8WUK0); Cardiolipin synthase (CRLS1, Q9UJA2); Glycerol-3-phosphate acyltransferase

Genes in the diagram:
GPAM

Metabolites:
CDP-DG(i-15:0/i-17:0); Coenzyme A; Cytidine monophosphate; Cytidine triphosphate; Dihydroxyacetone phosphate; Glycerol 3-phosphate; Hydrogen Ion; Isoheptadecanoyl-CoA; Isopentadecanoyl-CoA; LysoPA(i-15:0/0:0); NAD; NADH; PA(i-15:0/i-17:0); PG(16:0/16:0); Phosphate; Pyrophosphate; Water

Description:
Cardiolipin (CL) is an important component of the inner mitochondrial membrane where it constitutes about 20% of the total lipid composition. It is essential for the optimal function of numerous enzymes that are involved in mitochondrial energy metabolism (Wikipedia). Cardiolipin biosynthesis occurs mainly in the mitochondria, but there also exists an alternative synthesis route for CDP-diacylglycerol that takes place in the endoplasmic reticulum. This second route may supplement this pathway. All membrane-localized enzymes are coloured dark green in the image. First, dihydroxyacetone phosphate (or glycerone phosphate) from glycolysis is used by the cytosolic enzyme glycerol-3-phosphate dehydrogenase [NAD(+)] to synthesize sn-glycerol 3-phosphate. Second, the mitochondrial outer membrane enzyme glycerol-3-phosphate acyltransferase esterifies an acyl-group to the sn-1 position of sn-glycerol 3-phosphate to form 1-acyl-sn-glycerol 3-phosphate (lysophosphatidic acid or LPA). Third, the enzyme 1-acyl-sn-glycerol-3-phosphate acyltransferase converts LPA into phosphatidic acid (PA or 1,2-diacyl-sn-glycerol 3-phosphate) by esterifying an acyl-group to the sn-2 position of the glycerol backbone. PA is then transferred to the inner mitochondrial membrane to continue cardiolipin synthesis. Fourth, magnesium-dependent phosphatidate cytidylyltransferase catalyzes the conversion of PA into CDP-diacylglycerol. Fifth, CDP-diacylglycerol--glycerol-3-phosphate 3-phosphatidyltransferase synthesizes phosphatidylglycerophosphate (PGP). Sixth, phosphatidylglycerophosphatase and protein-tyrosine phosphatase dephosphorylates PGP to form phosphatidylglycerol (PG). Last, cardiolipin synthase catalyzes the synthesis of cardiolipin by transferring a phosphatidyl group from a second CDP-diacylglycerol to PG. It requires a divalent metal cation cofactor.

References:
PMID 16678169, PMID 21173190, PMID 22409430, PMID 18238778, PMID 24549054, PMID 7772607, PMID 14702039, PMID 17974005